1234_or_mb1_mdr_rdr_dp_mb2_lib_bz_fix (JorgeAEP/JorgeEspejel_MasterThesis): ATP-driven transport
Organism: an organism or community that the file does not name
12 reactions and 17 genes.
The model file names no subsystems; reactions are grouped by the subsystem or pathway that their identifiers have in BiGG, VMH, KEGG or MetaCyc, so a group may be only a fragment of its pathway.

1. L-arginine transport via ABC system, EC 3.6.3.21
   L-Arginine [extracellular space] + ATP [cytosol] + H2O [cytosol] => ADP [cytosol] + L-Arginine [cytosol] + H+ [cytosol] + Phosphate [cytosol]
   Genes: ECPGAH_04917 or ECPGAH_05591 or ECPGAH_05613 or (ECPGAH_04918 and ECPGAH_05613) or (ECPGAH_01928 and ECPGAH_04917 and ECPGAH_05363)

2. L-asparagine transport via ABC system
   L-Asparagine [extracellular space] + ATP [cytosol] + H2O [cytosol] => ADP [cytosol] + L-Asparagine [cytosol] + H+ [cytosol] + Phosphate [cytosol]
   Genes: ECPGAH_04917 or ECPGAH_05591 or ECPGAH_05613

3. Glycine transport via ABC system
   ATP [cytosol] + Glycine [extracellular space] + H2O [cytosol] => ADP [cytosol] + Glycine [cytosol] + H+ [cytosol] + Phosphate [cytosol]
   Genes: ECPGAH_04917 or ECPGAH_05591 or ECPGAH_05613

4. L-lysine transport via ABC system, EC 3.6.3.21
   ATP [cytosol] + H2O [cytosol] + L-Lysine [extracellular space] => ADP [cytosol] + H+ [cytosol] + L-Lysine [cytosol] + Phosphate [cytosol]
   Genes: ECPGAH_04617 or ECPGAH_04917 or ECPGAH_05591 or ECPGAH_05613

5. NAabc
   ATP [cytosol] + H2O [cytosol] + Sodium [extracellular space] => ADP [cytosol] + H+ [cytosol] + Sodium [cytosol] + Phosphate [cytosol]
   Genes: ECPGAH_00955

6. NO3abc
   ATP [cytosol] + H2O [cytosol] + Nitrate [extracellular space] => ADP [cytosol] + H+ [cytosol] + Nitrate [cytosol] + Phosphate [cytosol]
   Genes: ECPGAH_05268 or (ECPGAH_02904 and ECPGAH_04471) or (ECPGAH_03060 and ECPGAH_03434)

7. PHEabc
   ATP [cytosol] + H2O [cytosol] + L-Phenylalanine [extracellular space] => ADP [cytosol] + H+ [cytosol] + L-Phenylalanine [cytosol] + Phosphate [cytosol]
   Genes: ECPGAH_04917 or ECPGAH_05591 or ECPGAH_05613

8. Raffinose transport via ABC system (import)
   ATP [cytosol] + H2O [cytosol] + Raffinose [extracellular space] => ADP [cytosol] + H+ [cytosol] + Phosphate [cytosol] + Raffinose [cytosol]
   Genes: ECPGAH_05726

9. L-serine transport via ABC system
   ATP [cytosol] + H2O [cytosol] + L-Serine [extracellular space] => ADP [cytosol] + H+ [cytosol] + Phosphate [cytosol] + L-Serine [cytosol]
   Genes: ECPGAH_04917 or ECPGAH_05591 or ECPGAH_05613

10. L-threonine transport via ABC system
   ATP [cytosol] + H2O [cytosol] + L-Threonine [extracellular space] => ADP [cytosol] + H+ [cytosol] + Phosphate [cytosol] + L-Threonine [cytosol]
   Genes: ECPGAH_04917 or ECPGAH_05591 or ECPGAH_05613 or (ECPGAH_03025 and ECPGAH_04718 and ECPGAH_04721)

11. TRPabc
   ATP [cytosol] + H2O [cytosol] + L-Tryptophan [extracellular space] => ADP [cytosol] + H+ [cytosol] + Phosphate [cytosol] + L-Tryptophan [cytosol]
   Genes: ECPGAH_04917 or ECPGAH_05591 or ECPGAH_05613

12. TYRabc
   ATP [cytosol] + H2O [cytosol] + L-Tyrosine [extracellular space] => ADP [cytosol] + H+ [cytosol] + Phosphate [cytosol] + L-Tyrosine [cytosol]
   Genes: ECPGAH_04917 or ECPGAH_05591 or ECPGAH_05613